Vancomycin resistance - Afipia carboxidovorans OM5 (Mississippi)
KEGG pathway oca01502
Organism: Afipia carboxidovorans OM5 (Mississippi) (Prokaryotes > Bacteria > Alphaproteobacteria > Afipia)
Projected from a reference pathway through KEGG orthologs, so not all of it need apply to this organism.
Class: Human Diseases > Drug resistance: antimicrobial

[Genes]
  OCAR_5247: D-alanine--D-alanine ligase B [K01921; EC 6.3.2.4]
  alr (OCAR_6378): alanine racemase [K01775; EC 5.1.1.1]
  OCAR_5238: UDP-N-acetylmuramoylalanyl-D-glutamyl-2,6-diaminopimelate--D-alanyl-D-alanyl ligase [K01929; EC 6.3.2.10]
  mraY (OCAR_5239): phospho-N-acetylmuramoyl-pentapeptide-transferase [K01000; EC 2.7.8.13]
  murG (OCAR_5243): undecaprenyldiphospho-muramoylpentapeptide beta-N-acetylglucosaminyltransferase [K02563; EC 2.4.1.227]
